Cardiolipin Biosynthesis CL(16:0/22:5(4Z,7Z,10Z,13Z,16Z)/14:0/22:5(4Z,7Z,10Z,13Z,16Z)) (SMP0207837)

Organism: Homo sapiens
Category: Metabolic

Description:
Cardiolipin (CL) is an important component of the inner mitochondrial membrane where it constitutes about 20% of the total lipid composition. It is essential for the optimal function of numerous enzymes that are involved in mitochondrial energy metabolism (Wikipedia). Cardiolipin biosynthesis occurs mainly in the mitochondria, but there also exists an alternative synthesis route for CDP-diacylglycerol that takes place in the endoplasmic reticulum. This second route may supplement this pathway. All membrane-localized enzymes are coloured dark green in the image. First, dihydroxyacetone phosphate (or glycerone phosphate) from glycolysis is used by the cytosolic enzyme glycerol-3-phosphate dehydrogenase [NAD(+)] to synthesize sn-glycerol 3-phosphate. Second, the mitochondrial outer membrane enzyme glycerol-3-phosphate acyltransferase esterifies an acyl-group to the sn-1 position of sn-glycerol 3-phosphate to form 1-acyl-sn-glycerol 3-phosphate (lysophosphatidic acid or LPA). Third, the enzyme 1-acyl-sn-glycerol-3-phosphate acyltransferase converts LPA into phosphatidic acid (PA or 1,2-diacyl-sn-glycerol 3-phosphate) by esterifying an acyl-group to the sn-2 position of the glycerol backbone. PA is then transferred to the inner mitochondrial membrane to continue cardiolipin synthesis. Fourth, magnesium-dependent phosphatidate cytidylyltransferase catalyzes the conversion of PA into CDP-diacylglycerol. Fifth, CDP-diacylglycerol--glycerol-3-phosphate 3-phosphatidyltransferase synthesizes phosphatidylglycerophosphate (PGP). Sixth, phosphatidylglycerophosphatase and protein-tyrosine phosphatase dephosphorylates PGP to form phosphatidylglycerol (PG). Last, cardiolipin synthase catalyzes the synthesis of cardiolipin by transferring a phosphatidyl group from a second CDP-diacylglycerol to PG. It requires a divalent metal cation cofactor.

Reactions among these elements:
1. Dihydroxyacetone phosphate + NADH => Glycerol 3-phosphate + NAD; enzyme: Glycerol-3-phosphate dehydrogenase [NAD(+)], cytoplasmic (GPD1)
2. LysoPA(16:0/0:0) + Osbondoyl-CoA => PA(16:0/22:5(4Z,7Z,10Z,13Z,16Z)) + Coenzyme A; enzyme: 1-Acyl-sn-glycerol-3-phosphate acyltransferase epsilon (AGPAT5)
3. Cytidine triphosphate + PA(16:0/22:5(4Z,7Z,10Z,13Z,16Z)) => Pyrophosphate + CDP-DG(16:0/22:5(4Z,7Z,10Z,13Z,16Z)); enzyme: Phosphatidate cytidylyltransferase 2 (CDS2)
4. CDP-DG(16:0/22:5(4Z,7Z,10Z,13Z,16Z)) + Glycerol 3-phosphate => PGP(16:0/22:5(4Z,7Z,10Z,13Z,16Z)) + Cytidine monophosphate; enzyme: CDP-diacylglycerol--glycerol-3-phosphate 3-phosphatidyltransferase, mitochondrial (PGS1)

Proteins:
Glycerol-3-phosphate dehydrogenase [NAD(+)], cytoplasmic (GPD1, P21695); 1-Acyl-sn-glycerol-3-phosphate acyltransferase epsilon (AGPAT5, Q9NUQ2); Phosphatidate cytidylyltransferase 2 (CDS2, O95674); CDP-diacylglycerol--glycerol-3-phosphate 3-phosphatidyltransferase, mitochondrial (PGS1, Q32NB8); Phosphatidylglycerophosphatase and protein-tyrosine phosphatase 1 (PTPMT1, Q8WUK0); Cardiolipin synthase (CRLS1, Q9UJA2); Glycerol-3-phosphate acyltransferase

Genes in the diagram:
GPAM

Metabolites:
CDP-DG(16:0/22:5(4Z,7Z,10Z,13Z,16Z)); Coenzyme A; Cytidine monophosphate; Cytidine triphosphate; Dihydroxyacetone phosphate; Glycerol 3-phosphate; Hydrogen Ion; LysoPA(16:0/0:0); NAD; NADH; Osbondoyl-CoA; PA(16:0/22:5(4Z,7Z,10Z,13Z,16Z)); PG(16:0/16:0); PGP(16:0/22:5(4Z,7Z,10Z,13Z,16Z)); Phosphate; Pyrophosphate; Water

References:
PMID 16678169, PMID 21173190, PMID 22409430, PMID 18238778, PMID 16460752, PMID 24549054, PMID 7772607, PMID 14702039, PMID 17974005